One subsystem of output_orthofinder_from_IAI1 (PaulineGHG/aucomana), a genome-scale metabolic model of an organism or community that the file does not name: 4 reactions and 9 genes.

reaction | equation | compartment | EC | gene rule | PMID
acetolactate synthase III | H+ + 2 pyruvate -> (S)-2-acetolactate + CO2 | cytosol | - | (LF82_1102) or (LF82_1110) or (LF82_1108) or (LF82_1109) or (LF82_1107) or (LF82_1106) | -
ketol-acid reductoisomerase, NAD(P)-binding | (S)-2-acetolactate + NADPH + H+ -> (2R)-2,3-dihydroxy-3-methylbutanoate + NADP+ | cytosol | - | LF82_1103 | -
dihydroxyacid dehydratase | (2R)-2,3-dihydroxy-3-methylbutanoate -> H2O + 3-methyl-2-oxobutanoate | cytosol | - | LF82_1104 | -
branched-chain amino-acid aminotransferase | L-valine + 2-oxoglutarate <-> L-glutamate + 3-methyl-2-oxobutanoate | cytosol | - | LF82_1105 | -

Subsystem: L-valine biosynthesis